Nucleotide Metabolism in Bacteroides sp.
Subsystem of Bacteroides sp. 1_1_14 (cgj-tang/MAMBO_MCMC_run), a genome-scale metabolic model of Bacteroides sp.. It holds 3 reactions and 3 genes.
The model file names no subsystems; reactions are grouped by the subsystem or pathway that their identifiers have in BiGG, VMH, KEGG or MetaCyc, so a group may be only a fragment of its pathway.

- AMP + triphosphate(5-) <=> ADP + Diphosphate in the cytosol. adenylate kinase (Inorganic triphosphate) (EC 2.7.4.3), encoded by 0000000.0.peg.252 [g58].
- 5-amino-1-(5-phospho-D-ribosyl)imidazole + ATP + Bicarbonate => 5-amino-1-(5-phospho-D-ribosyl)imidazole-4-carboxylate + ADP + proton + hydrogenphosphate in the cytosol. Phosphoribosylaminoimidazole carboxylase (EC 4.1.1.21), encoded by 469585.3.peg.4750 [g96].
- ATP + Ammonium + UTP => ADP + CTP + 2 proton + hydrogenphosphate in the cytosol. CTP synthase (NH3) (EC 6.3.4.2), encoded by 0000000.0.peg.4247 [g205].